One subsystem of VYCS01-draft (chinnyy/Gapseq_sponge_MAGs), a genome-scale metabolic model of an organism or community that the file does not name: 5 reactions and 1 gene.

1. alpha-D-Glucose 1-phosphate 1,6-phosphomutase, EC 5.4.2.2, 2.7.5.1
   Glucose-1-phosphate ⇌ D-glucose-6-phosphate  (cytosol)
   Genes: contig_1_394421_393117

2. D-Ribose 1,5-phosphomutase, EC 5.4.2.2, 2.7.5.1
   Ribose 1-phosphate ⇌ ribose-5-phosphate  (cytosol)
   Genes: contig_1_394421_393117

3. alpha-D-Hexose 1-phosphate 1,6-phosphomutase, EC 5.4.2.2, 2.7.5.1
   alpha-D-Hexose 1-phosphate ⇌ alpha-D-Hexose 6-phosphate  (cytosol)
   Genes: contig_1_394421_393117

4. alpha-D-glucose 1,6-phosphomutase, EC 5.4.2.2, 2.7.5.1
   Glucose-1-phosphate ⇌ beta-D-Glucose 6-phosphate  (cytosol)
   Genes: contig_1_394421_393117

5. D-Ribose 1,5-phosphomutase, EC 5.4.2.2, 2.7.5.1
   Ribose 1-phosphate ⇌ alpha-D-Ribose 5-phosphate  (cytosol)
   Genes: contig_1_394421_393117

Subsystem: glucosylglycerol biosynthesis